Citrate cycle (TCA cycle) - Salmonella enterica subsp. enterica serovar Typhi Ty2
KEGG pathway stt00020
Organism: Salmonella enterica subsp. enterica serovar Typhi Ty2 (Prokaryotes > Bacteria > Enterobacteria > Salmonella)
Projected from a reference pathway through KEGG orthologs, so not all of it need apply to this organism.
Class: Metabolism > Carbohydrate metabolism

The citrate cycle (TCA cycle, Krebs cycle) is an important aerobic pathway for the final steps of the oxidation of carbohydrates and fatty acids. The cycle starts with acetyl-CoA, the activated form of acetate, derived from glycolysis and pyruvate oxidation for carbohydrates and from beta oxidation of fatty acids. The two-carbon acetyl group in acetyl-CoA is transferred to the four-carbon compound of oxaloacetate to form the six-carbon compound of citrate. In a series of reactions two carbons in citrate are oxidized to CO2 and the reaction pathway supplies NADH for use in the oxidative phosphorylation and other metabolic processes. The pathway also supplies important precursor metabolites including 2-oxoglutarate. At the end of the cycle the remaining four-carbon part is transformed back to oxaloacetate. According to the genome sequence data, many organisms seem to lack genes for the full cycle, but contain genes for specific segments.

[Citrate cycle (TCA cycle, Krebs cycle) (module M00009, complete in this genome)]
1) Acetyl-CoA + Oxaloacetate <=> Citrate. Citrate + CoA <=> Acetyl-CoA + H2O + Oxaloacetate (R00351, EC 2.3.3.1, 2.3.3.5). Catalysed by citrate synthase: gltA (t2146); 2-methylcitrate synthase: prpC (t2495).
2) Citrate <=> Isocitrate. Citrate <=> cis-Aconitate + H2O (R01325, EC 4.2.1.3). Catalysed by aconitate hydratase 2 / 2-methylisocitrate dehydratase: acnB (t0164); aconitate hydratase A / 2-methylisocitrate dehydratase: acnA (t1625). Then: Isocitrate <=> cis-Aconitate + H2O (R01900, EC 4.2.1.3). Catalysed by aconitate hydratase 2 / 2-methylisocitrate dehydratase: acnB; aconitate hydratase A / 2-methylisocitrate dehydratase: acnA. Alternatively: Citrate <=> Isocitrate (R01324, EC 4.2.1.3). Catalysed by aconitate hydratase 2 / 2-methylisocitrate dehydratase: acnB; aconitate hydratase A / 2-methylisocitrate dehydratase: acnA.
3) Isocitrate => 2-Oxoglutarate. Isocitrate + NADP+ <=> Oxalosuccinate + NADPH + H+ (R01899, EC 1.1.1.42). Catalysed by isocitrate dehydrogenase: icdA (t1682). Then: Oxalosuccinate <=> 2-Oxoglutarate + CO2 (R00268, EC 1.1.1.42). Catalysed by isocitrate dehydrogenase: icdA. Alternatively: Isocitrate + NADP+ <=> 2-Oxoglutarate + CO2 + NADPH + H+ (R00267, EC 1.1.1.42). Catalysed by isocitrate dehydrogenase: icdA.
4) 2-Oxoglutarate + Enzyme N6-(lipoyl)lysine => [Dihydrolipoyllysine-residue succinyltransferase] S-succinyldihydrolipoyllysine. 2-Oxoglutarate + Thiamin diphosphate <=> 3-Carboxy-1-hydroxypropyl-ThPP + CO2 (R00621, EC 1.2.4.2). Catalysed by 2-oxoglutarate dehydrogenase E1 component: sucA (t2140). Then: 3-Carboxy-1-hydroxypropyl-ThPP + Enzyme N6-(lipoyl)lysine <=> [Dihydrolipoyllysine-residue succinyltransferase] S-succinyldihydrolipoyllysine + Thiamin diphosphate (R03316, EC 1.2.4.2). Catalysed by 2-oxoglutarate dehydrogenase E1 component: sucA. Alternatively: 2-Oxoglutarate + Enzyme N6-(lipoyl)lysine <=> [Dihydrolipoyllysine-residue succinyltransferase] S-succinyldihydrolipoyllysine + CO2 (R01700, EC 1.2.4.2). Catalysed by 2-oxoglutarate dehydrogenase E1 component: sucA.
5) [Dihydrolipoyllysine-residue succinyltransferase] S-succinyldihydrolipoyllysine <=> Succinyl-CoA + Enzyme N6-(dihydrolipoyl)lysine. Succinyl-CoA + Enzyme N6-(dihydrolipoyl)lysine <=> CoA + [Dihydrolipoyllysine-residue succinyltransferase] S-succinyldihydrolipoyllysine (R02570, EC 2.3.1.61). Catalysed by 2-oxoglutarate dehydrogenase E2 component (dihydrolipoamide succinyltransferase): sucB (t2139).
6) Enzyme N6-(dihydrolipoyl)lysine <=> Enzyme N6-(lipoyl)lysine. Enzyme N6-(dihydrolipoyl)lysine + NAD+ <=> Enzyme N6-(lipoyl)lysine + NADH + H+ (R07618, EC 1.8.1.4). Catalysed by dihydrolipoyl dehydrogenase: lpdA (t0160).
7) Succinyl-CoA <=> Succinate. ATP + Succinate + CoA <=> ADP + Orthophosphate + Succinyl-CoA (R00405, EC 6.2.1.5). Catalysed by succinyl-CoA synthetase alpha subunit: sucD (t2137); succinyl-CoA synthetase beta subunit: sucC (t2138).
8) Succinate <=> Fumarate. Quinone + Succinate <=> Hydroquinone + Fumarate (R02164, EC 1.3.5.1). Catalysed by succinate dehydrogenase flavoprotein subunit: sdhA (t2142); succinate dehydrogenase iron-sulfur subunit: sdhB (t2141); succinate dehydrogenase cytochrome b subunit: sdhC (t2144); succinate dehydrogenase membrane anchor subunit: sdhD (t2143); succinate dehydrogenase flavoprotein subunit: frdA (t4395); succinate dehydrogenase iron-sulfur subunit: frdB (t4394); succinate dehydrogenase subunit C: frdC (t4393); succinate dehydrogenase subunit D: frdD (t4392).
9) Fumarate <=> (S)-Malate. (S)-Malate <=> Fumarate + H2O (R01082, EC 4.2.1.2). Catalysed by fumarate hydratase D: ydhZ (t1256); fumarate hydratase, class I: fumA (t1336), fumB (t4207); fumarate hydratase, class II: fumC (t1337).
10) (S)-Malate <=> Oxaloacetate. (S)-Malate + NAD+ <=> Oxaloacetate + NADH + H+ (R00342, EC 1.1.1.37). Catalysed by malate dehydrogenase: mdh (t3274).

[Pyruvate oxidation, pyruvate => acetyl-CoA (module M00307, complete in this genome)]
1) Pyruvate + Thiamin diphosphate => 2-(alpha-Hydroxyethyl)thiamine diphosphate. Pyruvate + Thiamin diphosphate <=> 2-(alpha-Hydroxyethyl)thiamine diphosphate + CO2 (R00014, EC 1.2.4.1). Catalysed by pyruvate dehydrogenase E1 component: aceE (t0158).
2) 2-(alpha-Hydroxyethyl)thiamine diphosphate + Enzyme N6-(lipoyl)lysine <=> [Dihydrolipoyllysine-residue acetyltransferase] S-acetyldihydrolipoyllysine + Thiamin diphosphate (R03270, EC 1.2.4.1). Catalysed by pyruvate dehydrogenase E1 component: aceE.
3) [Dihydrolipoyllysine-residue acetyltransferase] S-acetyldihydrolipoyllysine <=> Acetyl-CoA + Enzyme N6-(dihydrolipoyl)lysine. Acetyl-CoA + Enzyme N6-(dihydrolipoyl)lysine <=> CoA + [Dihydrolipoyllysine-residue acetyltransferase] S-acetyldihydrolipoyllysine (R02569, EC 2.3.1.12). Catalysed by pyruvate dehydrogenase E2 component (dihydrolipoyllysine-residue acetyltransferase): aceF (t0159).
  Alternative to steps 1-3: Pyruvate => Acetyl-CoA. Pyruvate + CoA + NAD+ <=> Acetyl-CoA + CO2 + NADH + H+ (R00209, EC 1.2.1.104). Catalysed by pyruvate dehydrogenase E1 component: aceE; dihydrolipoyl dehydrogenase: lpdA; pyruvate dehydrogenase E2 component (dihydrolipoyllysine-residue acetyltransferase): aceF. Alternatively: 2 Reduced ferredoxin + Acetyl-CoA + CO2 + 2 H+ <=> 2 Oxidized ferredoxin + Pyruvate + CoA (R01196, EC 1.2.7.1). Catalysed by pyruvate-ferredoxin/flavodoxin oxidoreductase: t1553. Alternatively: Pyruvate + CoA + Oxidized flavodoxin <=> Acetyl-CoA + CO2 + Reduced flavodoxin (R10866, EC 1.2.8.1). Catalysed by pyruvate-ferredoxin/flavodoxin oxidoreductase: t1553.
4) Enzyme N6-(dihydrolipoyl)lysine <=> Enzyme N6-(lipoyl)lysine. Reaction R07618 (lpdA), as in step 6 of module M00009.

[Further reactions]
  Oxaloacetate => Phosphoenolpyruvate. ATP + Oxaloacetate <=> ADP + Phosphoenolpyruvate + CO2 (R00341, EC 4.1.1.49). Catalysed by phosphoenolpyruvate carboxykinase (ATP): pckA (t4006).

[Compounds on the reference map, across all species]
Pyruvate; Acetyl-CoA; 2-Oxoglutarate; Oxaloacetate; Succinate; Thiamin diphosphate; Phosphoenolpyruvate; Succinyl-CoA; Fumarate; (S)-Malate; Citrate; Isocitrate; cis-Aconitate; 2-(alpha-Hydroxyethyl)thiamine diphosphate; Oxalosuccinate; 3-Carboxy-1-hydroxypropyl-ThPP; Enzyme N6-(lipoyl)lysine; Enzyme N6-(dihydrolipoyl)lysine; [Dihydrolipoyllysine-residue succinyltransferase] S-succinyldihydrolipoyllysine; [Dihydrolipoyllysine-residue acetyltransferase] S-acetyldihydrolipoyllysine

[Modules complete in this genome]
  Citrate cycle, first carbon oxidation, oxaloacetate => 2-oxoglutarate (M00010)
  Citrate cycle, second carbon oxidation, 2-oxoglutarate => oxaloacetate (M00011)
  Gluconeogenesis, oxaloacetate => fructose-6P (M00003)
  Citrate cycle (TCA cycle, Krebs cycle) (M00009)
  Pyruvate oxidation, pyruvate => acetyl-CoA (M00307)
  Methylcitrate cycle (M00982)

[Related pathways]
  Glycolysis / Gluconeogenesis; Ascorbate and aldarate metabolism; Fatty acid biosynthesis; Fatty acid degradation; Oxidative phosphorylation; Arginine biosynthesis; Alanine, aspartate and glutamate metabolism; Valine, leucine and isoleucine degradation; Tyrosine metabolism; D-Amino acid metabolism; Glyoxylate and dicarboxylate metabolism
